# D-Amino acid metabolism - Providencia stuartii BE2467
KEGG pathway psta00470
Organism: Providencia stuartii BE2467 (Prokaryotes > Bacteria > Enterobacteria > Providencia)
Projected from a reference pathway through KEGG orthologs, so not all of it need apply to this organism.
Class: Metabolism > Metabolism of other amino acids

## Hydroxyproline degradation, trans-4-hydroxy-L-proline => 2-oxoglutarate (module M00948, partly present)
1) Hydroxyproline <=> cis-4-Hydroxy-D-proline (R03296, EC 5.1.1.8). Catalysed by 4-hydroxyproline epimerase: BGK56_02120.
2) cis-4-Hydroxy-D-proline => 1-Pyrroline-4-hydroxy-2-carboxylate. cis-4-Hydroxy-D-proline + Acceptor <=> 1-Pyrroline-4-hydroxy-2-carboxylate + Reduced acceptor (R11428, EC 1.5.99.-). Catalysed by D-hydroxyproline dehydrogenase: BGK56_02125.
3) 1-Pyrroline-4-hydroxy-2-carboxylate => 2,5-Dioxopentanoate. Reaction R02280. No gene is listed for this step.
4) 2,5-Dioxopentanoate => 2-Oxoglutarate. Reaction R00264. No gene is listed for this step.

## Further reactions
D-Ornithine <=> 5-Amino-2-oxopentanoic acid. D-Ornithine + 2-Oxo acid <=> 5-Amino-2-oxopentanoic acid + D-Amino acid (R02459, EC 2.6.1.21). Catalysed by D-alanine transaminase: BGK56_05275.
D-Arginine <=> 5-Guanidino-2-oxopentanoate. D-Arginine + 2-Oxo acid <=> 5-Guanidino-2-oxopentanoate + D-Amino acid (R02924, EC 2.6.1.21). Catalysed by D-alanine transaminase: BGK56_05275.
L-Arginine <=> D-Arginine (R00567, EC 5.1.1.10). Catalysed by amino-acid racemase: BGK56_01810; amino-acid racemase: BGK56_03910.
L-Alanine <=> D-Alanine (R00401, EC 5.1.1.1). Catalysed by alanine racemase: BGK56_11005, BGK56_03715.
D-Alanine <=> Pyruvate. D-Alanine + 2-Oxoglutarate <=> Pyruvate + D-Glutamate (R01148, EC 2.6.1.21). Catalysed by D-alanine transaminase: BGK56_05275.
D-Alanine => D-Alanyl-D-alanine. ATP + 2 D-Alanine <=> ADP + Orthophosphate + D-Alanyl-D-alanine (R01150, EC 6.3.2.4). Catalysed by D-alanine-D-alanine ligase: BGK56_02735, ddl (BGK56_07090).
D-Alanine <=> Pyruvate. D-Amino acid + Pyruvate <=> 2-Oxo acid + D-Alanine (R01344, EC 2.6.1.21). Catalysed by D-alanine transaminase: BGK56_05275.
L-Glutamine <=> D-Glutamine (R00579, EC 5.1.1.10). Catalysed by amino-acid racemase: BGK56_01810; amino-acid racemase: BGK56_03910.
D-Glutamine => D-Glutamate. D-Glutamine + H2O <=> D-Glutamate + Ammonia (R01579, EC 3.5.1.2). Catalysed by glutaminase: BGK56_08930.
D-Glutamate => UDP-N-acetylmuramoyl-L-alanyl-D-glutamate. ATP + UDP-N-acetylmuramoyl-L-alanine + D-Glutamate <=> ADP + Orthophosphate + UDP-N-acetylmuramoyl-L-alanyl-D-glutamate (R02783, EC 6.3.2.9). Catalysed by UDP-N-acetylmuramoylalanine--D-glutamate ligase: murD (BGK56_07110).
L-Glutamate <=> D-Glutamate (R00260, EC 5.1.1.3). Catalysed by glutamate racemase: BGK56_14170.
L-Serine <=> D-Serine (R00589, EC 5.1.1.10). Catalysed by amino-acid racemase: BGK56_01810; amino-acid racemase: BGK56_03910.
L-Ornithine <=> D-Ornithine (R00672, EC 5.1.1.10). Catalysed by amino-acid racemase: BGK56_01810; amino-acid racemase: BGK56_03910.
D-Phenylalanine => Phenylpyruvate. D-Phenylalanine + H2O + Quinone <=> Phenylpyruvate + Ammonia + Hydroquinone (R01374, EC 1.4.5.1). Catalysed by D-amino-acid dehydrogenase: BGK56_08360, BGK56_03720.
D-Phenylalanine <=> Phenylpyruvate. D-Phenylalanine + 2-Oxoglutarate <=> Phenylpyruvate + D-Glutamate (R01582, EC 2.6.1.21). Catalysed by D-alanine transaminase: BGK56_05275.
L-Cysteine <=> D-Cysteine (R00903, EC 5.1.1.10). Catalysed by amino-acid racemase: BGK56_01810; amino-acid racemase: BGK56_03910.
D-Cysteine => Pyruvate. D-Cysteine + H2O <=> Hydrogen sulfide + Ammonia + Pyruvate (R01874, EC 4.4.1.15). Catalysed by D-cysteine desulfhydrase: BGK56_02805.
LL-2,6-Diaminoheptanedioate <=> meso-2,6-Diaminoheptanedioate (R02735, EC 5.1.1.7). Catalysed by diaminopimelate epimerase: BGK56_14695.
meso-2,6-Diaminoheptanedioate => L-Lysine. meso-2,6-Diaminoheptanedioate <=> L-Lysine + CO2 (R00451, EC 4.1.1.20). Catalysed by diaminopimelate decarboxylase: BGK56_08845, BGK56_13335.
L-Lysine <=> D-Lysine (R00460, EC 5.1.1.10). Catalysed by amino-acid racemase: BGK56_01810; amino-acid racemase: BGK56_03910.
D-Lysine => 6-Amino-2-oxohexanoate. D-Lysine + 2-Oxo acid <=> 6-Amino-2-oxohexanoate + D-Amino acid (R02851, EC 2.6.1.21). Catalysed by D-alanine transaminase: BGK56_05275.

## Compounds on the reference map, across all species
Pyruvate; L-Glutamate; 2-Oxoglutarate; Oxaloacetate; Glycine; L-Alanine; L-Lysine; L-Aspartate; L-Arginine; L-Glutamine; L-Serine; L-Methionine; L-Ornithine; L-Phenylalanine; Acetaldehyde; L-Cysteine; D-Alanine; Putrescine; L-Histidine; L-Proline; Phenylpyruvate; L-Threonine; D-Glutamate; D-Aspartate; 5-Aminopentanoate; 2,5-Dioxopentanoate; D-Ornithine; N-Acetyl-L-glutamate; LL-2,6-Diaminoheptanedioate; meso-2,6-Diaminoheptanedioate; UDP-N-acetylmuramoyl-L-alanyl-D-glutamate; D-Lysine; D-Serine; D-Proline; D-Arginine; D-Cysteine; D-Glutamine; D-Threonine; D-Methionine; D-Alanyl-D-alanine; 5-Amino-2-oxopentanoic acid; Hydroxyproline; 4-Methylthio-2-oxobutanoic acid; Bacitracin; Cadaverine; D-Lombricine; 5-Oxo-D-proline; D-Phenylalanine; N-Phospho-D-lombricine; 6-Amino-2-oxohexanoate; 2-Amino-4-oxopentanoic acid; cis-4-Hydroxy-D-proline; 1-Pyrroline-2-carboxylate; 5-Guanidino-2-oxopentanoate; 5-D-Glutamyl-D-glutamyl-peptide; (2R,4S)-2,4-Diaminopentanoate; O-D-Alanyl-poly(ribitol phosphate); 1-Pyrroline-4-hydroxy-2-carboxylate; D-Alanyl-alanyl-poly(glycerolphosphate); (2R,5S)-2,5-Diaminohexanoate; N-Acetyl-D-phenylalanine; 2-Amino-5-oxohexanoate; Linatine; 2-Oxo-4-hydroxy-5-aminovalerate; Pyrrole-2-carboxylate; D-Histidine; Staphylopine; (2S)-2-Amino-4-{[(1R)-1-carboxy-2-(1H-imidazol-4-yl)ethyl]amino}butanoate; N-Acetyl-D-glutamate

## Related pathways
Glycolysis / Gluconeogenesis; Citrate cycle (TCA cycle); Alanine, aspartate and glutamate metabolism; Glycine, serine and threonine metabolism; Cysteine and methionine metabolism; Lysine biosynthesis; Lysine degradation; Arginine and proline metabolism; Histidine metabolism; Phenylalanine metabolism; Peptidoglycan biosynthesis; Pyruvate metabolism
